# Metabolic pathways - Spirosoma radiotolerans (part 6 of 8)
KEGG pathway srd01100
Organism: Spirosoma radiotolerans (Prokaryotes > Bacteria > Bacteroidota > Spirosoma)
Projected from a reference pathway through KEGG orthologs, so not all of it need apply to this organism.
Only part of this genome's gene assignments is listed here.

## Further reactions
Malonyl-[acyl-carrier protein] + Hexadecanoyl-[acp] <=> 3-Oxostearoyl-[acp]. Hexadecanoyl-[acp] + Malonyl-[acyl-carrier protein] <=> 3-Oxostearoyl-[acp] + Acyl-carrier protein + CO2 (R07762, EC 2.3.1.179). Catalysed by 3-oxoacyl-[acyl-carrier-protein] synthase II: SD10_02405, SD10_17185, SD10_27935.
3-Oxostearoyl-[acp] <=> (3R)-3-Hydroxyoctadecanoyl-[acyl-carrier protein]. 3-Oxostearoyl-[acp] + NADPH + H+ <=> (3R)-3-Hydroxyoctadecanoyl-[acyl-carrier protein] + NADP+ (R07763, EC 1.1.1.100). Catalysed by 3-oxoacyl-[acyl-carrier protein] reductase: SD10_02005, SD10_05770, SD10_14925, SD10_16300, SD10_19665, SD10_23560, SD10_25040.
(3R)-3-Hydroxyoctadecanoyl-[acyl-carrier protein] <=> (2E)-Octadecenoyl-[acp]. (3R)-3-Hydroxyoctadecanoyl-[acyl-carrier protein] <=> (2E)-Octadecenoyl-[acp] + H2O (R07764, EC 2.3.1.-, 4.2.1.-). Catalysed by 3-hydroxyacyl-[acyl-carrier-protein] dehydratase: SD10_17180.
(2E)-Octadecenoyl-[acp] <=> Octadecanoyl-[acyl-carrier protein]. (2E)-Octadecenoyl-[acp] + NADH + H+ <=> Octadecanoyl-[acyl-carrier protein] + NAD+ (R07765, EC 1.3.1.9). Catalysed by enoyl-[acyl-carrier protein] reductase I: SD10_23470.
Retinol <=> Retinal. Retinol + NAD+ <=> Retinal + NADH + H+ (R02124, EC 1.1.1.1). Catalysed by S-(hydroxymethyl)glutathione dehydrogenase / alcohol dehydrogenase: SD10_00115.
Links beta-Carotene and Zeaxanthin. beta-Carotene + 4 Reduced ferredoxin + 2 H+ + 2 Oxygen <=> Zeaxanthin + 4 Oxidized ferredoxin + 2 H2O (R09747, EC 1.14.15.24). Catalysed by beta-carotene 3-hydroxylase: SD10_25615.
Retinol <=> Retinal. Retinol + NADP+ <=> Retinal + NADPH + H+ (R08379, EC 1.1.1.300). Catalysed by retinol dehydrogenase 12: SD10_20180.
Acyl-carrier protein <=> Pantetheine 4'-phosphate. Acyl-carrier protein + H2O <=> Pantetheine 4'-phosphate + Apo-[acyl-carrier protein] (R01623, EC 3.1.4.14). Catalysed by acyl carrier protein phosphodiesterase: SD10_12845.
Hexadecanoyl-[acp] <=> Hexadecenoyl-[acyl-carrier protein]. Hexadecanoyl-[acp] + 2 Reduced ferredoxin + Oxygen + 2 H+ <=> Hexadecenoyl-[acyl-carrier protein] + 2 Oxidized ferredoxin + 2 H2O (R08161, EC 1.14.19.2). Catalysed by acyl-[acyl-carrier protein] desaturase: SD10_24630.
Acetoacetyl-CoA <=> Acetoacetate. ATP + Acetoacetate + CoA <=> AMP + Diphosphate + Acetoacetyl-CoA (R01357, EC 6.2.1.16). Catalysed by acetoacetyl-CoA synthetase: SD10_23935.
Acetoacetyl-CoA <=> (S)-3-Hydroxybutanoyl-CoA. (S)-3-Hydroxybutanoyl-CoA + NADP+ <=> Acetoacetyl-CoA + NADPH + H+ (R01976, EC 1.1.1.157). Catalysed by 3-hydroxybutyryl-CoA dehydrogenase: SD10_04295, SD10_11640.
(S)-3-Hydroxybutanoyl-CoA <=> (R)-3-Hydroxybutanoyl-CoA (R03276, EC 5.1.2.3). Catalysed by 3-hydroxyacyl-CoA dehydrogenase / enoyl-CoA hydratase / 3-hydroxybutyryl-CoA epimerase: SD10_01220.
Episterol <=> 5,7,24(28)-Ergostatrienol. Episterol + 2 Ferrocytochrome b5 + Oxygen + 2 H+ <=> 5,7,24(28)-Ergostatrienol + 2 Ferricytochrome b5 + 2 H2O (R07505). Catalysed by Delta7-sterol 5-desaturase: SD10_16950.
3-Oxopropanoate <=> beta-Alanine. beta-Alanine + 2-Oxoglutarate <=> 3-Oxopropanoate + L-Glutamate (R00908, EC 2.6.1.55). Catalysed by taurine---2-oxoglutarate transaminase: SD10_12035.
Propanoyl-CoA <=> 2-Methylacetoacetyl-CoA. Propanoyl-CoA + Acetyl-CoA <=> CoA + 2-Methylacetoacetyl-CoA (R00927, EC 2.3.1.16). Catalysed by acetyl-CoA acyltransferase: SD10_28065.
2,5-Dichloro-4-oxohex-2-enedioate <=> 2,5-Dichloro-carboxymethylenebut-2-en-4-olide. 2,5-Dichloro-carboxymethylenebut-2-en-4-olide + H2O <=> 2,5-Dichloro-4-oxohex-2-enedioate (R06835, EC 3.1.1.45). Catalysed by carboxymethylenebutenolidase: SD10_14410, SD10_27140.
L-Glutamate <=> L-Glutamine. L-Glutamine + H2O <=> L-Glutamate + Ammonia (R00256, EC 3.5.1.2, 6.3.5.5). Catalysed by carbamoyl-phosphate synthase small subunit: SD10_25400; phosphoribosylformylglycinamidine synthase subunit PurQ / glutaminase: SD10_21595.
2-Oxoglutaramate <=> 2-Oxoglutarate. 2-Oxoglutaramate + H2O <=> 2-Oxoglutarate + Ammonia (R00269, EC 3.5.1.3). Catalysed by omega-amidase: SD10_27630.
L-Glutamate <=> D-Glutamate (R00260, EC 5.1.1.3). Catalysed by glutamate racemase: SD10_10100.
2-Oxoglutarate <=> L-Glutamate. 2 L-Glutamate + NADP+ <=> L-Glutamine + 2-Oxoglutarate + NADPH + H+ (R00114, EC 1.4.1.13). Catalysed by glutamate synthase (NADPH) large chain: SD10_13155; glutamate synthase (NADPH) small chain: gltD.
L-Glutamate <=> (S)-1-Pyrroline-5-carboxylate. (S)-1-Pyrroline-5-carboxylate + NAD+ + 2 H2O <=> L-Glutamate + NADH + H+ (R00707, EC 1.2.1.88). Catalysed by 1-pyrroline-5-carboxylate dehydrogenase: SD10_27035.
2-Oxoglutarate <=> L-Glutamate. L-Glutamate + NAD+ + H2O <=> 2-Oxoglutarate + Ammonia + NADH + H+ (R00243, EC 1.4.1.3). Catalysed by glutamate dehydrogenase (NAD(P)+): SD10_27485.
(4R)-4-Hydroxy-2-oxoglutarate <=> L-erythro-4-Hydroxyglutamate. L-erythro-4-Hydroxyglutamate + 2-Oxoglutarate <=> (4R)-4-Hydroxy-2-oxoglutarate + L-Glutamate (R05052, EC 2.6.1.1). Catalysed by aspartate aminotransferase: SD10_23855.
L-erythro-4-Hydroxyglutamate <=> L-1-Pyrroline-3-hydroxy-5-carboxylate. L-1-Pyrroline-3-hydroxy-5-carboxylate + NAD+ + 2 H2O <=> L-erythro-4-Hydroxyglutamate + NADH + H+ (R04444, EC 1.2.1.88). Catalysed by 1-pyrroline-5-carboxylate dehydrogenase: SD10_27035.
L-erythro-4-Hydroxyglutamate <=> L-1-Pyrroline-3-hydroxy-5-carboxylate. L-1-Pyrroline-3-hydroxy-5-carboxylate + NADP+ + 2 H2O <=> L-erythro-4-Hydroxyglutamate + NADPH + H+ (R04445, EC 1.2.1.88). Catalysed by 1-pyrroline-5-carboxylate dehydrogenase: SD10_27035.
L-erythro-4-Hydroxyglutamate <=> L-4-Hydroxyglutamate semialdehyde. L-erythro-4-Hydroxyglutamate + NADH + H+ <=> L-4-Hydroxyglutamate semialdehyde + NAD+ + H2O (R05051, EC 1.2.1.88). Catalysed by 1-pyrroline-5-carboxylate dehydrogenase: SD10_27035.
Hydroxypyruvate <=> 2-Hydroxy-3-oxopropanoate (R01394, EC 5.3.1.22). Catalysed by hydroxypyruvate isomerase: SD10_19365, SD10_25190.
Glycine <=> L-2-Amino-3-oxobutanoic acid. Acetyl-CoA + Glycine <=> CoA + L-2-Amino-3-oxobutanoic acid (R00371, EC 2.3.1.29). Catalysed by glycine C-acetyltransferase: SD10_19690.
Glycine <=> L-Threonine. L-Threonine <=> Glycine + Acetaldehyde (R00751, EC 4.1.2.48). Catalysed by threonine aldolase: SD10_11080.
alpha-Aminopropiononitrile <=> Alanine. alpha-Aminopropiononitrile + 2 H2O <=> Alanine + Ammonia (R03542, EC 3.5.5.1). Catalysed by nitrilase: SD10_10580.
gamma-Amino-gamma-cyanobutanoate <=> Glutamate. gamma-Amino-gamma-cyanobutanoate + 2 H2O <=> Glutamate + Ammonia (R01887, EC 3.5.5.1). Catalysed by nitrilase: SD10_10580.
L-Aspartate <=> D-Aspartate (R00491, EC 5.1.1.13). Catalysed by aspartate racemase: SD10_00915, SD10_02310.
Acetate <=> Acetyl adenylate. ATP + Acetate <=> Diphosphate + Acetyl adenylate (R00316, EC 6.2.1.1). Catalysed by acetyl-CoA synthetase: SD10_15500.
Acetyl adenylate <=> Acetyl-CoA. Acetyl adenylate + CoA <=> AMP + Acetyl-CoA (R00236, EC 6.2.1.1). Catalysed by acetyl-CoA synthetase: SD10_15500.
Acetaldehyde <=> Acetate. Acetaldehyde + NAD+ + H2O <=> Acetate + NADH + H+ (R00710, EC 1.2.1.3). Catalysed by aldehyde dehydrogenase (NAD+): SD10_11145.
Acetaldehyde <=> Acetate. Acetaldehyde + NADP+ + H2O <=> Acetate + NADPH + H+ (R00711, EC 1.2.1.-). Catalysed by aldehyde dehydrogenase: SD10_13180.
alpha-D-Ribose 1,2-cyclic phosphate 5-phosphate <=> D-Ribose 1,5-bisphosphate. alpha-D-Ribose 1,2-cyclic phosphate 5-phosphate + H2O <=> D-Ribose 1,5-bisphosphate (R10205, EC 3.1.4.55). Catalysed by phosphoribosyl 1,2-cyclic phosphate phosphodiesterase: SD10_17525.
Pyruvate <=> Acetyl-CoA. Pyruvate + CoA + NAD+ <=> Acetyl-CoA + CO2 + NADH + H+ (R00209, EC 1.2.1.104). Catalysed by pyruvate dehydrogenase E1 component subunit alpha: SD10_27105; pyruvate dehydrogenase E1 component subunit beta: SD10_27850; dihydrolipoyl dehydrogenase: SD10_22845, SD10_25420; pyruvate dehydrogenase E2 component (dihydrolipoyllysine-residue acetyltransferase): SD10_06110.
Pyruvate <=> L-Cysteine. L-Cysteine + H2O <=> Hydrogen sulfide + Pyruvate + Ammonia (R00782, EC 4.4.1.1). Catalysed by cystathionine gamma-lyase: SD10_27430.
L-Cystine <=> Thiocysteine. L-Cystine + H2O <=> Pyruvate + Ammonia + Thiocysteine (R02408, EC 4.4.1.1). Catalysed by cystathionine gamma-lyase: SD10_27430.
L-Cysteate <=> 3-Sulfopyruvate. L-Cysteate + 2-Oxoglutarate <=> 3-Sulfopyruvate + L-Glutamate (R02433, EC 2.6.1.1). Catalysed by aspartate aminotransferase: SD10_23855.
D-Alanine <=> D-Alanyl-D-alanine. ATP + 2 D-Alanine <=> ADP + Orthophosphate + D-Alanyl-D-alanine (R01150, EC 6.3.2.4). Catalysed by D-alanine-D-alanine ligase: SD10_17820.
Pyruvate <=> Acetate. Pyruvate + Ubiquinone + H2O <=> Acetate + Ubiquinol + CO2 (R03145, EC 1.2.5.1). Catalysed by pyruvate dehydrogenase (quinone): SD10_13550.
3-Sulfinylpyruvate <=> 3-Sulfino-L-alanine. 3-Sulfino-L-alanine + 2-Oxoglutarate <=> 3-Sulfinylpyruvate + L-Glutamate (R02619, EC 2.6.1.1). Catalysed by aspartate aminotransferase: SD10_23855.
L-Cysteine + [Enzyme]-cysteine <=> [Enzyme]-S-sulfanylcysteine. [Enzyme]-cysteine + L-Cysteine <=> [Enzyme]-S-sulfanylcysteine + L-Alanine (R07460, EC 2.8.1.7). Catalysed by cysteine desulfurase: SD10_13865, SD10_20695.
Taurine <=> Sulfoacetaldehyde. Taurine + 2-Oxoglutarate <=> Sulfoacetaldehyde + L-Glutamate (R01684, EC 2.6.1.55). Catalysed by taurine---2-oxoglutarate transaminase: SD10_12035.
Mercaptopyruvate <=> L-Cysteine. L-Cysteine + 2-Oxoglutarate <=> Mercaptopyruvate + Glutamate (R00896, EC 2.6.1.1). Catalysed by aspartate aminotransferase: SD10_23855.
Phosphoenolpyruvate <=> Pyruvate. Nucleoside triphosphate + Pyruvate <=> NDP + Phosphoenolpyruvate (R02320, EC 2.7.1.40). Catalysed by pyruvate kinase: SD10_20515.
Oxaloacetate <=> L-Aspartate. L-Aspartate + H2O + Oxygen <=> Oxaloacetate + Ammonia + Hydrogen peroxide (R00357, EC 1.4.3.16). Catalysed by L-aspartate oxidase: SD10_27975.
Glyoxylate <=> Glycolate. Glycolate + NAD+ <=> Glyoxylate + NADH + H+ (R00717, EC 1.1.1.29). Catalysed by glycerate dehydrogenase: SD10_22235.
2-Oxoglutarate <=> Succinyl-CoA. 2-Oxoglutarate + CoA + NAD+ <=> Succinyl-CoA + CO2 + NADH + H+ (R08549, EC 1.2.1.105). Catalysed by 2-oxoglutarate dehydrogenase E1 component: SD10_00170; dihydrolipoyl dehydrogenase: SD10_22845, SD10_25420; 2-oxoglutarate dehydrogenase E2 component (dihydrolipoamide succinyltransferase): SD10_00165, SD10_16380.
D-Glutamate <=> D-Glutamine. D-Glutamine + H2O <=> D-Glutamate + Ammonia (R01579, EC 3.5.1.2). Catalysed by phosphoribosylformylglycinamidine synthase subunit PurQ / glutaminase: SD10_21595.
5'-Methylthioadenosine <=> 5'-S-Methyl-5'-thioinosine. 5'-Methylthioadenosine + H2O <=> 5'-S-Methyl-5'-thioinosine + Ammonia (R09660, EC 3.5.4.31). Catalysed by 5-methylthioadenosine/S-adenosylhomocysteine deaminase: SD10_26355.
Succinate semialdehyde <=> 2,4-Dihydroxyhept-2-enedioate. Succinate semialdehyde + Pyruvate <=> 2,4-Dihydroxyhept-2-enedioate (R01647, EC 4.1.2.52). Catalysed by 4-hydroxy-2-oxoheptanedioate aldolase: SD10_09255.
2-Hydroxy-6-oxoocta-2,4,7-trienoate <=> 3-Vinylcatechol. 3-Vinylcatechol + Oxygen <=> 2-Hydroxy-6-oxoocta-2,4,7-trienoate (R05404, EC 1.13.11.2). Catalysed by catechol 2,3-dioxygenase: SD10_25560.
2-Methylpropanoyl-CoA <=> 2-Methylprop-2-enoyl-CoA. 2-Methylpropanoyl-CoA + Acceptor <=> 2-Methylprop-2-enoyl-CoA + Reduced acceptor (R02661, EC 1.3.8.7). Catalysed by acyl-CoA dehydrogenase: SD10_14305.
2-Methylprop-2-enoyl-CoA <=> (S)-3-Hydroxyisobutyryl-CoA. 2-Methylprop-2-enoyl-CoA + H2O <=> (S)-3-Hydroxyisobutyryl-CoA (R04224, EC 4.2.1.17). Catalysed by 3-hydroxyacyl-CoA dehydrogenase / enoyl-CoA hydratase / 3-hydroxybutyryl-CoA epimerase: SD10_01220.
(S)-Methylmalonate semialdehyde <=> Propanoyl-CoA. (S)-Methylmalonate semialdehyde + CoA + NAD+ <=> Propanoyl-CoA + CO2 + NADH + H+ (R00935, EC 1.2.1.27). Catalysed by malonate-semialdehyde dehydrogenase (acetylating) / methylmalonate-semialdehyde dehydrogenase: SD10_12030.
(S)-Methylmalonate semialdehyde <=> Methylmalonate. (S)-Methylmalonate semialdehyde + NAD+ + H2O <=> Methylmalonate + NADH + H+ (R03869, EC 1.2.1.3). Catalysed by aldehyde dehydrogenase (NAD+): SD10_11145.
D-Phenylalanine <=> Phenylpyruvate. D-Phenylalanine + H2O + Quinone <=> Phenylpyruvate + Ammonia + Hydroquinone (R01374, EC 1.4.5.1). Catalysed by D-amino-acid dehydrogenase: SD10_14040.
Phenylpyruvate <=> 2-Hydroxyphenylacetate. Phenylpyruvate + Oxygen <=> 2-Hydroxyphenylacetate + CO2 (R01372, EC 1.13.11.27). Catalysed by 4-hydroxyphenylpyruvate dioxygenase: SD10_21705.
2-Phenylacetamide <=> Phenylacetic acid. 2-Phenylacetamide + H2O <=> Phenylacetic acid + Ammonia (R02540, EC 3.5.1.4). Catalysed by amidase: SD10_07005, SD10_16030, SD10_20115.
L-Phenylalanine <=> 2-Phenylacetamide. L-Phenylalanine + Oxygen <=> 2-Phenylacetamide + CO2 (R00698, EC 1.11.1.21). Catalysed by catalase-peroxidase: SD10_27665.
L-Phenylalanine <=> L-Tyrosine. Tetrahydrobiopterin + L-Phenylalanine + Oxygen <=> Dihydrobiopterin + L-Tyrosine + H2O (R01795, EC 1.14.16.1). Catalysed by phenylalanine-4-hydroxylase: SD10_21710.
Mandelonitrile <=> Prunasin. Prunasin + H2O <=> Mandelonitrile + D-Glucose (R02558, EC 3.2.1.21). Catalysed by beta-glucosidase: SD10_15865; beta-glucosidase: SD10_12825.
Prunasin <=> Amygdalin. Prunasin + D-Glucose <=> Amygdalin + H2O (R02985, EC 3.2.1.21). Catalysed by beta-glucosidase: SD10_15865; beta-glucosidase: SD10_12825.
Isoquercitrin <=> Rutin. Rutin + H2O <=> Isoquercitrin + beta-L-Rhamnose (R13063, EC 3.2.1.40). Catalysed by alpha-L-rhamnosidase: SD10_02590, SD10_11745.
Quercetin <=> Isoquercitrin. Isoquercitrin + H2O <=> Quercetin + beta-D-Glucose (R13065, EC 3.2.1.21). Catalysed by beta-glucosidase: SD10_15865; beta-glucosidase: SD10_12825.
4-Coumaryl alcohol <=> p-Hydroxyphenyl lignin (R04007, EC 1.11.1.21). Catalysed by catalase-peroxidase: SD10_27665.
Coniferyl alcohol <=> Guaiacyl lignin (R02596, EC 1.11.1.21). Catalysed by catalase-peroxidase: SD10_27665.
Sinapyl alcohol <=> Syringyl lignin (R03919, EC 1.11.1.21). Catalysed by catalase-peroxidase: SD10_27665.
Itaconate <=> Itaconyl-CoA. ATP + Itaconate + CoA <=> ADP + Orthophosphate + Itaconyl-CoA (R02404, EC 6.2.1.5). Catalysed by succinyl-CoA synthetase alpha subunit: SD10_17345; succinyl-CoA synthetase beta subunit: sucC.
D-Ribulose 5-phosphate <=> D-Ribulose. ATP + D-Ribulose <=> ADP + D-Ribulose 5-phosphate (R01526, EC 2.7.1.16). Catalysed by L-ribulokinase: SD10_15915.
GTP <=> Guanosine 3'-diphosphate 5'-triphosphate. ATP + GTP <=> AMP + Guanosine 3'-diphosphate 5'-triphosphate (R00429, EC 2.7.6.5). Catalysed by GTP diphosphokinase / guanosine-3',5'-bis(diphosphate) 3'-diphosphatase: SD10_10365.
Guanosine 3'-diphosphate 5'-triphosphate <=> Guanosine 3',5'-bis(diphosphate). Guanosine 3'-diphosphate 5'-triphosphate + H2O <=> Guanosine 3',5'-bis(diphosphate) + Orthophosphate (R03409, EC 3.6.1.11, 3.6.1.40). Catalysed by exopolyphosphatase / guanosine-5'-triphosphate,3'-diphosphate pyrophosphatase: SD10_02540, SD10_20280.
Guanosine 3',5'-bis(diphosphate) <=> GDP. Guanosine 3',5'-bis(diphosphate) + H2O <=> GDP + Diphosphate (R00336, EC 3.1.7.2). Catalysed by GTP diphosphokinase / guanosine-3',5'-bis(diphosphate) 3'-diphosphatase: SD10_10365.
GDP <=> GTP. GTP + Pyruvate <=> GDP + Phosphoenolpyruvate (R00430, EC 2.7.1.40). Catalysed by pyruvate kinase: SD10_20515.
GTP <=> 3',5'-Cyclic GMP. GTP <=> 3',5'-Cyclic GMP + Diphosphate (R00434, EC 4.6.1.1). Catalysed by adenylate cyclase: SD10_00200, SD10_01285, SD10_08140.
Guanine <=> GMP. GMP + Diphosphate <=> Guanine + 5-Phospho-alpha-D-ribose 1-diphosphate (R01229, EC 2.4.2.8). Catalysed by hypoxanthine phosphoribosyltransferase: SD10_25900.
Xanthine <=> Xanthosine 5'-phosphate. Xanthosine 5'-phosphate + Diphosphate <=> Xanthine + 5-Phospho-alpha-D-ribose 1-diphosphate (R02142, EC 2.4.2.8). Catalysed by hypoxanthine phosphoribosyltransferase: SD10_25900.
Xanthosine 5'-phosphate <=> Xanthosine. Xanthosine 5'-phosphate + H2O <=> Xanthosine + Orthophosphate (R02719, EC 3.1.3.5). Catalysed by 5'-nucleotidase: SD10_23770.
dGTP <=> dGMP. dGTP + H2O <=> dGMP + Diphosphate (R01855, EC 3.6.1.-). Catalysed by XTP/dITP diphosphohydrolase: SD10_22890.
Deoxyguanosine <=> dGMP. dGMP + H2O <=> Deoxyguanosine + Orthophosphate (R01968, EC 3.1.3.5). Catalysed by 5'-nucleotidase: SD10_23770.
Dihydrofolate <=> Folate. Dihydrofolate + NAD+ <=> Folate + NADH + H+ (R02235, EC 1.5.1.3). Catalysed by dihydrofolate reductase: SD10_06875.
Folate <=> Tetrahydrofolate. Tetrahydrofolate + 2 NAD+ <=> Folate + 2 NADH + 2 H+ (R00937, EC 1.5.1.3). Catalysed by dihydrofolate reductase: SD10_06875.
Tetrahydrofolate <=> 10-Formyltetrahydrofolate. 10-Formyltetrahydrofolate + H2O <=> Formate + Tetrahydrofolate (R00944, EC 3.5.1.10). Catalysed by formyltetrahydrofolate deformylase: SD10_25630.
Folinic acid <=> 5,10-Methenyltetrahydrofolate. ATP + Folinic acid + H+ <=> ADP + Orthophosphate + 5,10-Methenyltetrahydrofolate (R02301, EC 6.3.3.2). Catalysed by 5-formyltetrahydrofolate cyclo-ligase: SD10_25940.
Tetrahydrofolate <=> 10-Formyltetrahydrofolate. L-Methionyl-tRNA + 10-Formyltetrahydrofolate <=> Tetrahydrofolate + N-Formylmethionyl-tRNA (R03940, EC 2.1.2.9). Catalysed by methionyl-tRNA formyltransferase: SD10_06880, SD10_08690.
Tetrahydrofolate <=> 5,10-Methenyltetrahydrofolate. 5'-Phosphoribosylglycinamide + 5,10-Methenyltetrahydrofolate + H2O <=> 5'-Phosphoribosyl-N-formylglycinamide + Tetrahydrofolate (R04326, EC 2.1.2.2). Catalysed by phosphoribosylglycinamide formyltransferase 1: SD10_01130.
Folate <=> Tetrahydrofolate. Tetrahydrofolate + 2 NADP+ <=> Folate + 2 NADPH + 2 H+ (R00940, EC 1.5.1.3). Catalysed by dihydrofolate reductase: SD10_06875.
Dihydrofolate <=> Folate. Dihydrofolate + NADP+ <=> Folate + NADPH + H+ (R02236, EC 1.5.1.3). Catalysed by dihydrofolate reductase: SD10_06875.
L-Methionine <=> Methanethiol. O-Acetyl-L-homoserine + Methanethiol <=> L-Methionine + Acetate (R00651, EC 2.5.1.49). Catalysed by O-acetylhomoserine (thiol)-lyase: SD10_04455.
AMP <=> Adenine. AMP + H2O <=> Adenine + D-Ribose 5-phosphate (R00182, EC 3.2.2.4). Catalysed by AMP nucleosidase: SD10_05340.
Adenosine <=> Adenine. Adenosine + Orthophosphate <=> Adenine + alpha-D-Ribose 1-phosphate (R01561, EC 2.4.2.1). Catalysed by purine-nucleoside/S-methyl-5'-thioadenosine phosphorylase / adenosine deaminase: SD10_19625.
ATP <=> 3',5'-Cyclic AMP. ATP <=> 3',5'-Cyclic AMP + Diphosphate (R00089, EC 4.6.1.1). Catalysed by adenylate cyclase: SD10_00200, SD10_01285, SD10_08140.
3',5'-Cyclic AMP <=> AMP. 3',5'-Cyclic AMP + H2O <=> AMP (R00191, EC 3.1.4.53). Catalysed by 3',5'-cyclic-AMP phosphodiesterase: SD10_04655, SD10_07320.
dATP <=> dADP. dATP + Pyruvate <=> dADP + Phosphoenolpyruvate (R01138, EC 2.7.1.40). Catalysed by pyruvate kinase: SD10_20515.
dADP <=> dAMP. ATP + dAMP <=> ADP + dADP (R01547, EC 2.7.4.3). Catalysed by adenylate kinase: SD10_28135.
dAMP <=> Deoxyadenosine. dAMP + H2O <=> Deoxyadenosine + Orthophosphate (R02088, EC 3.1.3.5). Catalysed by 5'-nucleotidase: SD10_23770.
dAMP <=> Deoxyadenosine. ATP + Deoxyadenosine <=> ADP + dAMP (R02089, EC 2.7.1.76). Catalysed by deoxyadenosine/deoxycytidine kinase: SD10_10785.
Methanesulfonic acid <=> Sulfite. Methanesulfonic acid + Reduced FMN + Oxygen <=> FMN + Sulfite + H2O + Formaldehyde (R10206, EC 1.14.14.34, 1.14.14.5). Catalysed by alkanesulfonate monooxygenase: SD10_10170.
L-Methionine <=> L-Methionine S-oxide. L-Methionine + Thioredoxin disulfide + H2O <=> L-Methionine S-oxide + Thioredoxin (R02025, EC 1.8.4.14). Catalysed by L-methionine (R)-S-oxide reductase: SD10_23285.
Cob(I)yrinate a,c diamide <=> Adenosyl cobyrinate a,c diamide. Cob(I)yrinate a,c diamide + ATP <=> Adenosyl cobyrinate a,c diamide + Triphosphate (R05220, EC 2.5.1.17). Catalysed by cob(I)alamin adenosyltransferase: SD10_17890.
Hypoxanthine <=> Adenine. Adenine + H2O <=> Hypoxanthine + Ammonia (R01244, EC 3.5.4.2). Catalysed by adenine deaminase: SD10_05490.
IMP <=> Hypoxanthine. IMP + Diphosphate <=> Hypoxanthine + 5-Phospho-alpha-D-ribose 1-diphosphate (R01132, EC 2.4.2.8). Catalysed by hypoxanthine phosphoribosyltransferase: SD10_25900.
Dimethylallyl diphosphate <=> tRNA containing 6-isopentenyladenosine. Dimethylallyl diphosphate + tRNA adenine <=> Diphosphate + tRNA containing 6-isopentenyladenosine (R01122, EC 2.5.1.75). Catalysed by tRNA dimethylallyltransferase: SD10_04800.
3-Methyl-2-oxobutanoic acid <=> L-Valine. L-Valine + Pyruvate <=> 3-Methyl-2-oxobutanoic acid + L-Alanine (R01215, EC 2.6.1.66). Catalysed by alanine-synthesizing transaminase: SD10_12920.
alpha-D-Glucose <=> D-Fructose (R00878, EC 5.3.1.5). Catalysed by xylose isomerase: SD10_23775.
D-Fructose <=> D-Fructose 6-phosphate. ATP + D-Fructose <=> ADP + D-Fructose 6-phosphate (R00760, EC 2.7.1.4). Catalysed by fructokinase: SD10_10190, SD10_17150.
D-Fructose 1-phosphate <=> Glycerone phosphate. D-Fructose 1-phosphate <=> Glycerone phosphate + D-Glyceraldehyde (R02568, EC 4.1.2.13). Catalysed by fructose-bisphosphate aldolase, class II: SD10_04630.
alpha-D-Glucose <=> beta-D-Glucose (R01602, EC 5.1.3.3). Catalysed by aldose 1-epimerase: SD10_15935, SD10_17110.
beta-D-Glucose <=> beta-D-Glucose 6-phosphate. ATP + beta-D-Glucose <=> ADP + beta-D-Glucose 6-phosphate (R01600, EC 2.7.1.2). Catalysed by glucokinase: SD10_05230, SD10_08570, SD10_08810, SD10_27895.
CMP <=> Cytidine. CMP + H2O <=> Cytidine + Orthophosphate (R00511, EC 3.1.3.5). Catalysed by 5'-nucleotidase: SD10_23770.
Uracil <=> Cytosine. Cytosine + H2O <=> Uracil + Ammonia (R00974, EC 3.5.4.1). Catalysed by cytosine/creatinine deaminase: SD10_25460.
CMP <=> Cytidine. ATP + Cytidine <=> ADP + CMP (R00513, EC 2.7.1.48). Catalysed by uridine kinase: SD10_27990.
CMP <=> Cytidine. UTP + Cytidine <=> UDP + CMP (R00516). Catalysed by uridine kinase: SD10_27990.
CMP <=> Cytidine. GTP + Cytidine <=> GDP + CMP (R00517, EC 2.7.1.48). Catalysed by uridine kinase: SD10_27990.
CMP <=> Cytidine. dATP + Cytidine <=> dADP + CMP (R01548). Catalysed by uridine kinase: SD10_27990.
CMP <=> Cytidine. dGTP + Cytidine <=> dGDP + CMP (R02091). Catalysed by uridine kinase: SD10_27990.
CMP <=> Cytidine. dCTP + Cytidine <=> dCDP + CMP (R02371). Catalysed by uridine kinase: SD10_27990.
CMP <=> Cytidine. dUTP + Cytidine <=> dUDP + CMP (R02372). Catalysed by uridine kinase: SD10_27990.
CDP <=> CMP. ATP + CMP <=> ADP + CDP (R00512, EC 2.7.4.25). Catalysed by CMP/dCMP kinase: SD10_19735.
dUMP <=> dCMP. dCMP + H2O <=> dUMP + Ammonia (R01663, EC 3.5.4.12). Catalysed by dCMP deaminase: SD10_12850.
L-Serine <=> Dehydroalanine. L-Serine <=> Dehydroalanine + H2O (R00590, EC 4.3.1.17). Catalysed by L-serine dehydratase: SD10_14585.
L-Serine <=> L-Cysteine. L-Serine + Hydrogen sulfide <=> L-Cysteine + H2O (R00891, EC 4.2.1.22). Catalysed by cystathionine beta-synthase: SD10_25125.
L-Serine <=> 5,10-Methylenetetrahydromethanopterin. L-Serine + 5,6,7,8-Tetrahydromethanopterin <=> 5,10-Methylenetetrahydromethanopterin + Glycine + H2O (R09099, EC 2.1.2.1). Catalysed by glycine hydroxymethyltransferase: glyA.
Chitin <=> N-Acetyl-D-glucosamine. Chitin + H2O <=> N-Acetyl-D-glucosamine + Chitin (R01206, EC 3.2.1.14). Catalysed by chitinase: SD10_06940, SD10_12695.
N-Acetyl-D-glucosamine <=> N-Acetyl-D-mannosamine (R01207, EC 5.1.3.8). Catalysed by N-acylglucosamine 2-epimerase: SD10_23340.
Chitin <=> Chitobiose. Chitin + H2O <=> Chitobiose + Chitin (R02334, EC 3.2.1.14). Catalysed by chitinase: SD10_06940, SD10_12695.
Chitobiose <=> N-Acetyl-D-glucosamine. Chitobiose + H2O <=> 2 N-Acetyl-D-glucosamine (R00022, EC 3.2.1.52). Catalysed by beta-N-acetylhexosaminidase: SD10_02710, SD10_26020; hexosaminidase: SD10_02140, SD10_04080, SD10_05235, SD10_11615, SD10_12010, SD10_16755.
Uroporphyrinogen I <=> Coproporphyrinogen I. Uroporphyrinogen I <=> Coproporphyrinogen I + 4 CO2 (R04972, EC 4.1.1.37). Catalysed by uroporphyrinogen decarboxylase: hemE.
Protoporphyrin <=> Magnesium protoporphyrin. ATP + Protoporphyrin + Magnesium cation + H2O <=> ADP + Orthophosphate + Magnesium protoporphyrin + 2 H+ (R03877, EC 6.6.1.1). Catalysed by magnesium chelatase subunit I: SD10_05180.
Heme <=> Heme O. Heme + H2O + trans,trans-Farnesyl diphosphate <=> Heme O + Diphosphate (R07411, EC 2.5.1.141). Catalysed by heme o synthase: SD10_25745.
Heme O <=> Heme A. Heme O + H2O + 2 Acceptor <=> Heme A + 2 Reduced acceptor (R07412, EC 1.17.99.9). Catalysed by heme a synthase: SD10_25750.
Hydroxyproline <=> L-1-Pyrroline-3-hydroxy-5-carboxylate. Hydroxyproline + NAD+ <=> L-1-Pyrroline-3-hydroxy-5-carboxylate + NADH + H+ (R03291, EC 1.5.1.2). Catalysed by pyrroline-5-carboxylate reductase: SD10_23130.
Hydroxyproline <=> L-1-Pyrroline-3-hydroxy-5-carboxylate. Hydroxyproline + NADP+ <=> L-1-Pyrroline-3-hydroxy-5-carboxylate + NADPH + H+ (R03293, EC 1.5.1.2). Catalysed by pyrroline-5-carboxylate reductase: SD10_23130.
alpha-D-Ribose 1-phosphate <=> D-Ribose 5-phosphate (R01057, EC 5.4.2.2). Catalysed by phosphoglucomutase: SD10_16870.
UMP <=> Uridine. UMP + H2O <=> Uridine + Orthophosphate (R00963, EC 3.1.3.5). Catalysed by 5'-nucleotidase: SD10_23770.
UMP <=> Uracil. UMP + Diphosphate <=> Uracil + 5-Phospho-alpha-D-ribose 1-diphosphate (R00966, EC 2.4.2.9). Catalysed by uracil phosphoribosyltransferase: SD10_25005; pyrimidine operon attenuation protein / uracil phosphoribosyltransferase: SD10_01400, SD10_07620.
UMP <=> Uridine. UTP + Uridine <=> UDP + UMP (R00967). Catalysed by uridine kinase: SD10_27990.
UMP <=> Uridine. GTP + Uridine <=> GDP + UMP (R00968, EC 2.7.1.48). Catalysed by uridine kinase: SD10_27990.
UMP <=> Uridine. ITP + Uridine <=> IDP + UMP (R00970). Catalysed by uridine kinase: SD10_27990.
UMP <=> Uridine. dGTP + Uridine <=> dGDP + UMP (R01880). Catalysed by uridine kinase: SD10_27990.
UMP <=> Uridine. dTTP + Uridine <=> dTDP + UMP (R02097). Catalysed by uridine kinase: SD10_27990.
UMP <=> Uridine. dCTP + Uridine <=> dCDP + UMP (R02327). Catalysed by uridine kinase: SD10_27990.
UMP <=> Uridine. dUTP + Uridine <=> dUDP + UMP (R02332). Catalysed by uridine kinase: SD10_27990.
Thiamin diphosphate <=> Thiamin monophosphate. Thiamin diphosphate + H2O <=> Thiamin monophosphate + Orthophosphate (R00615, EC 3.6.1.-). Catalysed by ribosome biogenesis GTPase / thiamine phosphate phosphatase: SD10_25120.
Thiamin diphosphate <=> Thiamin triphosphate. Thiamin diphosphate + ADP <=> Thiamin triphosphate + AMP (R11319, EC 2.7.4.3). Catalysed by adenylate kinase: SD10_28135.
1-Phosphatidyl-D-myo-inositol <=> Inositol 1-phosphate. 1-Phosphatidyl-D-myo-inositol + H2O <=> Inositol 1-phosphate + 1,2-Diacyl-sn-glycerol (R03332, EC 3.1.4.3). Catalysed by phospholipase C: SD10_16270.
Inositol 1-phosphate <=> myo-Inositol. Inositol 1-phosphate + H2O <=> myo-Inositol + Orthophosphate (R01185, EC 3.1.3.25). Catalysed by myo-inositol-1(or 4)-monophosphatase: SD10_12715.
myo-Inositol <=> 2,4,6/3,5-Pentahydroxycyclohexanone. myo-Inositol + NAD+ <=> 2,4,6/3,5-Pentahydroxycyclohexanone + NADH + H+ (R01183, EC 1.1.1.18). Catalysed by myo-inositol 2-dehydrogenase / D-chiro-inositol 1-dehydrogenase: SD10_28440.
2,4,6/3,5-Pentahydroxycyclohexanone <=> 3D-3,5/4-Trihydroxycyclohexane-1,2-dione. 2,4,6/3,5-Pentahydroxycyclohexanone <=> 3D-3,5/4-Trihydroxycyclohexane-1,2-dione + H2O (R02782, EC 4.2.1.44). Catalysed by inosose dehydratase: SD10_04375, SD10_13670, SD10_19015.
Menaquinone <=> Menaquinol. Menaquinone + H+ + NADH <=> Menaquinol + NAD+ (R02964, EC 1.6.5.2). Catalysed by NAD(P)H dehydrogenase (quinone): SD10_00900, SD10_07930, SD10_08325, SD10_10020.
2-Polyprenyl-6-methoxy-1,4-benzoquinone <=> 2-Polyprenyl-3-methyl-6-methoxy-1,4-benzoquinone. 2-Polyprenyl-6-methoxy-1,4-benzoquinone + S-Adenosyl-L-methionine <=> 2-Polyprenyl-3-methyl-6-methoxy-1,4-benzoquinone + S-Adenosyl-L-homocysteine (R08774). Catalysed by demethylmenaquinone methyltransferase / 2-methoxy-6-polyprenyl-1,4-benzoquinol methylase: SD10_03105.
